Quorum sensing - Methanosarcina sp. MTP4
KEGG pathway metm02024
Organism: Methanosarcina sp. MTP4 (Prokaryotes > Archaea > Methanobacteriota > Methanosarcina)
Derived from the reference map by orthology, which does not show that the pathway is active here.
Class: Cellular Processes > Cellular community - prokaryotes

[Genes]
* MSMTP_1533: Anthranilate synthase, aminase component [K01657; EC 4.1.3.27]
* MSMTP_1532: Anthranilate synthase, amidotransferase component [K01658; EC 4.1.3.27]
* MSMTP_0353: Dipeptide-binding ABC transporter, periplasmic substrate-binding component [K02035]
* MSMTP_0048: Oligopeptide ABC transporter, periplasmic oligopeptide-binding protein OppA [K02035]
* MSMTP_2010: ABC transporter, solute-binding protein [K02035]
* MSMTP_1676: Dipeptide-binding ABC transporter, periplasmic substrate-binding component [K02035]
* MSMTP_2722: Oligopeptide ABC transporter, periplasmic oligopeptide-binding protein OppA [K02035]
* MSMTP_0350: Oligopeptide transport system permease protein OppB [K02033]
* MSMTP_0051: Oligopeptide transport system permease protein OppB [K02033]
* MSMTP_2009: Dipeptide transport system permease protein DppB [K02033]
* MSMTP_1674: Oligopeptide transport system permease protein OppB [K02033]
* MSMTP_2723: Oligopeptide transport system permease protein OppB [K02033]
* MSMTP_0349: Oligopeptide transport system permease protein OppC [K02034]
* MSMTP_0052: Oligopeptide transport system permease protein OppC [K02034]
* MSMTP_2008: Dipeptide transport system permease protein DppC [K02034]
* MSMTP_1673: Dipeptide transport system permease protein DppC [K02034]
* MSMTP_2724: Oligopeptide transport system permease protein OppC [K02034]
* MSMTP_0348: Oligopeptide transport system permease protein OppB [K02031]
* MSMTP_0053: Oligopeptide transport ATP-binding protein OppD [K02031]
* MSMTP_1672: Dipeptide transport ATP-binding protein DppD [K02031]
* MSMTP_2007: Oligopeptide transport ATP-binding protein OppD [K02031]
* MSMTP_2725: Oligopeptide transport system permease protein OppB [K02031]
* MSMTP_2006: Dipeptide transport ATP-binding protein DppF [K02032]
* MSMTP_2726: Oligopeptide transport ATP-binding protein OppF [K02032]
* MSMTP_0347: Oligopeptide transport ATP-binding protein OppF [K02032]
* MSMTP_2575: Protease [K14645; EC 3.4.21.-]
* MSMTP_2576: hypothetical protein [K14645; EC 3.4.21.-]
* MSMTP_1463: hypothetical protein [K14645; EC 3.4.21.-]
* MSMTP_2458: Preprotein translocase secY subunit [K03076]
* MSMTP_0540: Signal recognition particle 54 kDa protein [K03110]
* MSMTP_0062: Signal recognition particle, subunit Ffh SRP54 [K03106; EC 3.6.5.4]
